Drug metabolism - cytochrome P450 in Streptococcus equi subsp. equi
Subsystem of 148942.549 (emmamglass/Bacterial_Pathogens_GENRE_Database), a genome-scale metabolic model of Streptococcus equi subsp. equi. It holds 4 reactions and 3 genes.
The model file names no subsystems; reactions are grouped by the subsystem or pathway that their identifiers have in BiGG, VMH, KEGG or MetaCyc, so a group may be only a fragment of its pathway.
Gene identifiers with a prefix, such as sez:Sez_0046, appear to be sequence matches in KEGG and can belong to other species.

- 2-Phenyl-1,3-propanediol monocarbamate + NAD <-> 3-Carbamoyl-2-phenylpropionaldehyde + NADH + H+ in the cytosol. 2-phenyl-1,3-propanediol monocarbamate:NAD+ oxidoreductase (EC 1.1.1.1), encoded by sez:Sez_0046 or std:SPPN_10495.
- 4-Hydroxy-5-phenyltetrahydro-1,3-oxazin-2-one + NAD -> 5-Phenyl-1,3-oxazinane-2,4-dione + NADH + H+ in the cytosol. 4-hydroxy-5-phenyltetrahydro-1,3-oxazin-2-one:NAD+ oxidoreductase (EC 1.1.1.1), encoded by sez:Sez_0046 or std:SPPN_10495.
- Aldophosphamide + NADH + H+ <-> Alcophosphamide + NAD in the cytosol. alcophosphamide:NAD+ oxidoreductase (EC 1.1.1.1), encoded by sez:Sez_0046 or std:SPPN_10495.
- GSH + Aldophosphamide <-> 4-Glutathionyl cyclophosphamide + H2O in the cytosol. 4-Glutathionyl Cyclophosphamide Hydrolase (EC 2.5.1.18), encoded by sar:SAR0971.